A KEGG organism pathway
Organism: Xanthomonas citri subsp. citri Aw12879 (Prokaryotes > Bacteria > other Gammaproteobacteria > Xanthomonas)
Genes are placed on KEGG's reference pathway by orthology. The organism may not use every step.

Genes
* XCAW_01573: filamentous phage phiLf protein [K10954]

Name of this pathway: Vibrio cholerae infection - Xanthomonas citri subsp. citri Aw12879
KEGG pathway xci05110
Class: Human Diseases > Infectious disease: bacterial

Cholera toxin (CTX) is one of the main virulence factors of Vibrio cholerae. Once secreted, CTX B-chain (CTXB) binds to ganglioside GM1 on the surface of the host's cells. After binding takes place, the entire CTX complex is carried from plasma membrane (PM) to endoplasmic reticulum (ER). In the ER, the A-chain (CTXA) is recognized by protein disulfide isomerase (PDI), unfolded, and delivered to the membrane where the membrane-associated ER-oxidase, Ero1, oxidizes PDI to release the CTXA into the protein-conducting channel, Sec61. CTXA is then retro-translocated to the cytosol and induces water and electrolyte secretion by increasing cAMP levels via adenylate cyclase (AC) to exert toxicity. Other than CTX, Vibrio cholerae generates several toxins that are perilous to eukaryotic cells. Zonula occludens toxin (ZOT) causes tight junction disruption through protein kinase C-dependent actin polymerization. RTX toxin (RtxA) causes actin depolymerization by covalently cross-linking actin monomers into dimers, trimers, and higher multimers. Vibrio cholerae cytolysin (VCC) is an important pore-forming toxin. The assembly of VCC anion channels in cells cause vacuolization and lysis.
